Pathway: Biosynthesis of nucleotide sugars - Lactococcus cremoris subsp. cremoris KW2
KEGG pathway llw01250
Organism: Lactococcus cremoris subsp. cremoris KW2 (Prokaryotes > Bacteria > Bacilli > Lactococcus)
Projected from a reference pathway through KEGG orthologs, so not all of it need apply to this organism.
Class: Pathway map

## UDP-MurNAc biosynthesis, Fru-6P => UDP-MurNAc (module M00995, complete in this genome)
1) D-Fructose 6-phosphate => D-Glucosamine 6-phosphate. L-Glutamine + D-Fructose 6-phosphate <=> L-Glutamate + D-Glucosamine 6-phosphate (R00768, EC 2.6.1.16). Catalysed by glutamine---fructose-6-phosphate transaminase (isomerizing): glmS (kw2_1002).
2) D-Glucosamine 6-phosphate => alpha-D-Glucosamine 1-phosphate. alpha-D-Glucosamine 1-phosphate <=> D-Glucosamine 6-phosphate (R02060, EC 5.4.2.10). Catalysed by phosphoglucosamine mutase: glmM (kw2_0430).
3) alpha-D-Glucosamine 1-phosphate => N-Acetyl-alpha-D-glucosamine 1-phosphate. Acetyl-CoA + alpha-D-Glucosamine 1-phosphate <=> CoA + N-Acetyl-alpha-D-glucosamine 1-phosphate (R05332, EC 2.3.1.157). Catalysed by bifunctional UDP-N-acetylglucosamine pyrophosphorylase / glucosamine-1-phosphate N-acetyltransferase: glmU (kw2_1941).
4) N-Acetyl-alpha-D-glucosamine 1-phosphate => UDP-N-acetyl-alpha-D-glucosamine. UTP + N-Acetyl-alpha-D-glucosamine 1-phosphate <=> Diphosphate + UDP-N-acetyl-alpha-D-glucosamine (R00416, EC 2.7.7.23). Catalysed by bifunctional UDP-N-acetylglucosamine pyrophosphorylase / glucosamine-1-phosphate N-acetyltransferase: glmU.
5) UDP-N-acetyl-alpha-D-glucosamine => UDP-N-acetyl-3-(1-carboxyvinyl)-D-glucosamine. Phosphoenolpyruvate + UDP-N-acetyl-alpha-D-glucosamine <=> UDP-N-acetyl-3-(1-carboxyvinyl)-D-glucosamine + Orthophosphate (R00660, EC 2.5.1.7). Catalysed by UDP-N-acetylglucosamine 1-carboxyvinyltransferase: murA1 (kw2_0314), murA2 (kw2_0497).
6) UDP-N-acetyl-3-(1-carboxyvinyl)-D-glucosamine => UDP-N-acetylmuramate. UDP-N-acetylmuramate + NAD+ <=> UDP-N-acetyl-3-(1-carboxyvinyl)-D-glucosamine + NADH + H+ (R03191, EC 1.3.1.98). Catalysed by UDP-N-acetylmuramate dehydrogenase: murB (kw2_1112). Alternatively: UDP-N-acetylmuramate + NADP+ <=> UDP-N-acetyl-3-(1-carboxyvinyl)-D-glucosamine + NADPH + H+ (R03192, EC 1.3.1.98). Catalysed by UDP-N-acetylmuramate dehydrogenase: murB.

## dTDP-L-Rha biosynthesis, Glc-1P => dTDP-L-Rha (module M00793, complete in this genome)
1) D-Glucose 1-phosphate => dTDP-glucose. dTTP + D-Glucose 1-phosphate <=> Diphosphate + dTDP-glucose (R02328, EC 2.7.7.24). Catalysed by glucose-1-phosphate thymidylyltransferase: rmlA (kw2_0187).
2) dTDP-glucose => dTDP-4-oxo-6-deoxy-D-glucose. dTDP-glucose <=> dTDP-4-oxo-6-deoxy-D-glucose + H2O (R06513, EC 4.2.1.46). Catalysed by dTDP-glucose 4,6-dehydratase: rmlB (kw2_0190).
3) dTDP-4-oxo-6-deoxy-D-glucose <=> dTDP-4-dehydro-beta-L-rhamnose (R06514, EC 5.1.3.13). Catalysed by dTDP-4-dehydrorhamnose 3,5-epimerase: rmlC (kw2_0188).
4) dTDP-4-dehydro-beta-L-rhamnose => dTDP-L-rhamnose. dTDP-L-rhamnose + NADP+ <=> dTDP-4-dehydro-beta-L-rhamnose + NADPH + H+ (R02777, EC 1.1.1.133). Catalysed by dTDP-4-dehydrorhamnose reductase: rmlD (kw2_0191).

## UDP-Gal biosynthesis, Gal => UDP-Gal (module M00554, complete in this genome)
1) alpha-D-Galactose => alpha-D-Galactose 1-phosphate. ATP + alpha-D-Galactose <=> ADP + alpha-D-Galactose 1-phosphate (R01092, EC 2.7.1.6). Catalysed by galactokinase: galK (kw2_2038).
2) alpha-D-Galactose 1-phosphate => UDP-alpha-D-galactose. UDP-glucose + alpha-D-Galactose 1-phosphate <=> D-Glucose 1-phosphate + UDP-alpha-D-galactose (R00955, EC 2.7.7.12). Catalysed by UDPglucose--hexose-1-phosphate uridylyltransferase: galT (kw2_2037).

## UDP-Galf biosynthesis, UDP-Glc => UDP-Galf (module M01004, complete in this genome)
1) UDP-glucose <=> UDP-alpha-D-galactose (R00291, EC 5.1.3.2). Catalysed by UDP-glucose 4-epimerase: kw2_1872, galE (kw2_2036).
2) UDP-alpha-D-galactose <=> UDP-alpha-D-galactofuranose (R00505, EC 5.4.99.9). Catalysed by UDP-galactopyranose mutase: glf2 (kw2_0205), glf1 (kw2_0914).

## GDP-DDmanHep biosynthesis, sedoheptulose-7P => GDP-DDmanHep (module M01028, partly present)
1) Sedoheptulose 7-phosphate <=> D-glycero-alpha-D-manno-Heptose 7-phosphate (R09769, EC 5.3.1.28). Catalysed by D-sedoheptulose 7-phosphate isomerase: kw2_2125.
2) D-glycero-alpha-D-manno-Heptose 7-phosphate => D-glycero-alpha-D-manno-Heptose 1,7-bisphosphate. D-glycero-alpha-D-manno-Heptose 7-phosphate + ATP <=> D-glycero-alpha-D-manno-Heptose 1,7-bisphosphate + ADP (R09770, EC 2.7.1.168). Catalysed by D-glycero-alpha-D-manno-heptose-7-phosphate kinase: kw2_2126.
3) D-glycero-alpha-D-manno-Heptose 1,7-bisphosphate => D-glycero-alpha-D-manno-Heptose 1-phosphate. D-glycero-alpha-D-manno-Heptose 1,7-bisphosphate + H2O <=> D-glycero-alpha-D-manno-Heptose 1-phosphate + Orthophosphate (R09771, EC 3.1.3.83). Catalysed by D-glycero-D-manno-heptose 1,7-bisphosphate phosphatase: kw2_2124.
4) D-glycero-alpha-D-manno-Heptose 1-phosphate => GDP-D-glycero-alpha-D-manno-heptose. Reaction R09772. No gene is listed for this step.

## UDP-Glc biosynthesis, Glc => UDP-Glc (module M00549, partly present)
1) alpha-D-Glucose => alpha-D-Glucose 6-phosphate. ATP + alpha-D-Glucose <=> ADP + alpha-D-Glucose 6-phosphate (R01786, EC 2.7.1.2). Catalysed by glucokinase: kw2_2077.
2) alpha-D-Glucose 6-phosphate => D-Glucose 1-phosphate. Reaction R00959. No gene is listed for this step.
3) D-Glucose 1-phosphate => UDP-glucose. UTP + D-Glucose 1-phosphate <=> Diphosphate + UDP-glucose (R00289, EC 2.7.7.9). Catalysed by UTP--glucose-1-phosphate uridylyltransferase: galU (kw2_1325).

## Further reactions
- Sedoheptulose 7-phosphate <=> D-glycero-beta-D-manno-Heptose 7-phosphate (R05645, EC 5.3.1.28). Catalysed by D-sedoheptulose 7-phosphate isomerase: kw2_2125.
- D-glycero-beta-D-manno-Heptose 1,7-bisphosphate => D-glycero-beta-D-manno-Heptose 1-phosphate. D-glycero-beta-D-manno-Heptose 1,7-bisphosphate + H2O <=> D-glycero-beta-D-manno-Heptose 1-phosphate + Orthophosphate (R05647, EC 3.1.3.82). Catalysed by D-glycero-D-manno-heptose 1,7-bisphosphate phosphatase: kw2_2124.
- D-Fructose 6-phosphate <=> D-Mannose 6-phosphate. D-Mannose 6-phosphate <=> D-Fructose 6-phosphate (R00772, EC 5.3.1.8). Catalysed by mannose-6-phosphate isomerase: manA (kw2_0719).
- UDP-N-acetyl-alpha-D-glucosamine <=> UDP-N-acetyl-D-mannosamine (R00420, EC 5.1.3.14). Catalysed by UDP-N-acetylglucosamine 2-epimerase (non-hydrolysing): kw2_1220.
- D-Glucose 1-phosphate => ADP-glucose. ATP + D-Glucose 1-phosphate <=> Diphosphate + ADP-glucose (R00948, EC 2.7.7.27). Catalysed by glucose-1-phosphate adenylyltransferase: glgC (kw2_0636), glgD (kw2_0637).
- alpha-D-Glucose 6-phosphate <=> D-Fructose 6-phosphate (R13199, EC 5.3.1.9). Catalysed by glucose-6-phosphate isomerase: kw2_2228.
- UDP-L-arabinose <=> UDP-L-arabinofuranose (R09009, EC 5.4.99.9). Catalysed by UDP-galactopyranose mutase: glf2, glf1.
- D-Fructose => D-Fructose 6-phosphate. ATP + D-Fructose <=> ADP + D-Fructose 6-phosphate (R00760, EC 2.7.1.4). Catalysed by fructokinase: kw2_1434.

## Modules complete in this genome
- UDP-Gal biosynthesis, Gal => UDP-Gal (M00554)
- dTDP-L-Rha biosynthesis, Glc-1P => dTDP-L-Rha (M00793)
- UDP-GlcNAc biosynthesis, prokaryotes, Fru-6P => UDP-GlcNAc (M00909)
- UDP-MurNAc biosynthesis, Fru-6P => UDP-MurNAc (M00995)
- UDP-Galf biosynthesis, UDP-Glc => UDP-Galf (M01004)
